One subsystem of Genome-scale metabolic model for hepatocytes, iHepatocytes2322 (RyanYip-Kat/scCompass), a genome-scale metabolic model of an organism or community that the file does not name: 37 reactions (part 1 of 2).

reaction | equation | compartment | EC | gene rule | PMID
HMR_0477 | 0.5 bile-PC pool + 0.25 PC-LD pool + 0.25 PE-LD pool => phospholipids extracellular pool | compartment s | - | - | -
HMR_0545 | 0.0001 (10Z)-heptadecenoyl-CoA + 0.0001 (11Z)-docosenoyl-CoA + 0.0001 (11Z)-eicosenoyl-CoA + 0.0001 (11Z,14Z)-eicosadienoyl-CoA + 0.0001 (11Z,14Z,17Z)-eicosatrienoyl-CoA + 0.0001 (13Z)-docosenoyl-CoA + 0.0001 (13Z)-eicosenoyl-CoA + 0.0001 (13Z)-octadecenoyl-CoA + 0.0001 (13Z,16Z)-docosadienoyl-CoA + 0.0001 (15Z)-tetracosenoyl-CoA + 0.0008 (4Z,7Z,10Z,13Z,16Z)-docosapentaenoyl-CoA + 0.0268 (4Z,7Z,10Z,13Z,16Z,19Z)-docosahexaenoyl-CoA + 0.0001 (5Z,8Z,11Z)-eicosatrienoyl-CoA + 0.0068 (5Z,8Z,11Z,14Z,17Z)-eicosapentaenoyl-CoA + 0.0001 (6Z,9Z)-octadecadienoyl-CoA + 0.0024 (6Z,9Z,12Z,15Z)-octadecatetraenoyl-CoA + 0.0001 (6Z,9Z,12Z,15Z,18Z)-tetracosapentaenoyl-CoA + 0.0001 (6Z,9Z,12Z,15Z,18Z,21Z)-tetracosahexaenoyl-CoA + 0.0001 (7Z)-octadecenoyl-CoA + 0.0001 (7Z)-tetradecenoyl-CoA + 0.0008 (7Z,10Z,13Z,16Z)-docosatetraenoyl-CoA + 0.0053 (7Z,10Z,13Z,16Z,19Z)-docosapentaenoyl-CoA + 0.0001 (8Z,11Z)-eicosadienoyl-CoA + 0.0001 (8Z,11Z,14Z,17Z)-eicosatetraenoyl-CoA + 0.0001 (9E)-octadecenoyl-CoA + 0.0001 (9E)-tetradecenoyl-CoA + 0.0001 (9Z,12Z,15Z,18Z)-tetracosatetraenoyl-CoA + 0.0001 (9Z,12Z,15Z,18Z,21Z)-tetracosapentaenoyl-CoA + 0.0001 10,13,16,19-docosatetraenoyl-CoA + 0.0001 10,13,16-docosatrienoyl-CoA + 0.0001 12,15,18,21-tetracosatetraenoyl-CoA + 0.0001 13,16,19-docosatrienoyl-CoA + 0.0001 5-tetradecenoyl-CoA + 0.0288 7-hexadecenoyl-CoA + 0.0001 9-eicosenoyl-CoA + 0.0001 9-heptadecenoyl-CoA + 0.0544 arachidonyl-CoA + 0.0241 cis-vaccenoyl-CoA + 0.0091 dihomo-gamma-linolenoyl-CoA + 0.0001 docosanoyl-CoA + 0.0001 eicosanoyl-CoA + 0.0048 gamma-linolenoyl-CoA + 0.0001 heneicosanoyl-CoA + 0.0001 heptadecanoyl-CoA + 0.0001 hexacosanoyl-CoA + 0.0001 hexacosenoyl-CoA + 0.0001 lauroyl-CoA + 0.0031 linolenoyl-CoA + 0.16 linoleoyl-CoA + 0.0174 myristoyl-CoA + 0.0001 nonadecanoyl-CoA + 0.2632 oleoyl-CoA + 0.0001 palmitoleoyl-CoA + 0.27 palmitoyl-CoA + 0.0001 pentadecanoyl-CoA + 0.118 stearoyl-CoA + 0.0001 tetracosanoyl-CoA + 0.0001 tricosanoyl-CoA + 0.0001 tridecanoyl-CoA => acyl-CoA-CL pool | cytosol | - | - | -
HMR_0546 | 0.0001 (10Z)-heptadecenoyl-CoA + 0.0001 (11Z)-docosenoyl-CoA + 0.0001 (11Z)-eicosenoyl-CoA + 0.0001 (11Z,14Z)-eicosadienoyl-CoA + 0.0001 (11Z,14Z,17Z)-eicosatrienoyl-CoA + 0.0001 (13Z)-docosenoyl-CoA + 0.0001 (13Z)-eicosenoyl-CoA + 0.0001 (13Z)-octadecenoyl-CoA + 0.0001 (13Z,16Z)-docosadienoyl-CoA + 0.0001 (15Z)-tetracosenoyl-CoA + 0.0016 (4Z,7Z,10Z,13Z,16Z)-docosapentaenoyl-CoA + 0.0081 (4Z,7Z,10Z,13Z,16Z,19Z)-docosahexaenoyl-CoA + 0.0001 (5Z,8Z,11Z)-eicosatrienoyl-CoA + 0.0003 (5Z,8Z,11Z,14Z,17Z)-eicosapentaenoyl-CoA + 0.0001 (6Z,9Z)-octadecadienoyl-CoA + 0.0025 (6Z,9Z,12Z,15Z)-octadecatetraenoyl-CoA + 0.0001 (6Z,9Z,12Z,15Z,18Z)-tetracosapentaenoyl-CoA + 0.0001 (6Z,9Z,12Z,15Z,18Z,21Z)-tetracosahexaenoyl-CoA + 0.0001 (7Z)-octadecenoyl-CoA + 0.0001 (7Z)-tetradecenoyl-CoA + 0.0032 (7Z,10Z,13Z,16Z)-docosatetraenoyl-CoA + 0.0018 (7Z,10Z,13Z,16Z,19Z)-docosapentaenoyl-CoA + 0.0001 (8Z,11Z)-eicosadienoyl-CoA + 0.0001 (8Z,11Z,14Z,17Z)-eicosatetraenoyl-CoA + 0.0001 (9E)-octadecenoyl-CoA + 0.0001 (9E)-tetradecenoyl-CoA + 0.0001 (9Z,12Z,15Z,18Z)-tetracosatetraenoyl-CoA + 0.0001 (9Z,12Z,15Z,18Z,21Z)-tetracosapentaenoyl-CoA + 0.0001 10,13,16,19-docosatetraenoyl-CoA + 0.0001 10,13,16-docosatrienoyl-CoA + 0.0001 12,15,18,21-tetracosatetraenoyl-CoA + 0.0001 13,16,19-docosatrienoyl-CoA + 0.0001 5-tetradecenoyl-CoA + 0.0229 7-hexadecenoyl-CoA + 0.0001 9-eicosenoyl-CoA + 0.0001 9-heptadecenoyl-CoA + 0.0521 arachidonyl-CoA + 0.0217 cis-vaccenoyl-CoA + 0.0023 dihomo-gamma-linolenoyl-CoA + 0.0001 docosanoyl-CoA + 0.0001 eicosanoyl-CoA + 0.003 gamma-linolenoyl-CoA + 0.0001 heneicosanoyl-CoA + 0.0001 heptadecanoyl-CoA + 0.0001 hexacosanoyl-CoA + 0.0001 hexacosenoyl-CoA + 0.0001 lauroyl-CoA + 0.0119 linolenoyl-CoA + 0.281 linoleoyl-CoA + 0.0024 myristoyl-CoA + 0.0001 nonadecanoyl-CoA + 0.4226 oleoyl-CoA + 0.0001 palmitoleoyl-CoA + 0.12 palmitoyl-CoA + 0.0001 pentadecanoyl-CoA + 0.0384 stearoyl-CoA + 0.0001 tetracosanoyl-CoA + 0.0001 tricosanoyl-CoA + 0.0001 tridecanoyl-CoA => acyl-CoA-LD-TG2 pool | cytosol | - | - | -
HMR_0547 | 0.0001 (10Z)-heptadecenoyl-CoA + 0.0001 (11Z)-docosenoyl-CoA + 0.0001 (11Z)-eicosenoyl-CoA + 0.0001 (11Z,14Z)-eicosadienoyl-CoA + 0.0001 (11Z,14Z,17Z)-eicosatrienoyl-CoA + 0.0001 (13Z)-docosenoyl-CoA + 0.0001 (13Z)-eicosenoyl-CoA + 0.0001 (13Z)-octadecenoyl-CoA + 0.0001 (13Z,16Z)-docosadienoyl-CoA + 0.0001 (15Z)-tetracosenoyl-CoA + 0.0011 (4Z,7Z,10Z,13Z,16Z)-docosapentaenoyl-CoA + 0.0221 (4Z,7Z,10Z,13Z,16Z,19Z)-docosahexaenoyl-CoA + 0.0001 (5Z,8Z,11Z)-eicosatrienoyl-CoA + 0.0035 (5Z,8Z,11Z,14Z,17Z)-eicosapentaenoyl-CoA + 0.0001 (6Z,9Z)-octadecadienoyl-CoA + 0.0026 (6Z,9Z,12Z,15Z)-octadecatetraenoyl-CoA + 0.0001 (6Z,9Z,12Z,15Z,18Z)-tetracosapentaenoyl-CoA + 0.0001 (6Z,9Z,12Z,15Z,18Z,21Z)-tetracosahexaenoyl-CoA + 0.0001 (7Z)-octadecenoyl-CoA + 0.0001 (7Z)-tetradecenoyl-CoA + 0.0022 (7Z,10Z,13Z,16Z)-docosatetraenoyl-CoA + 0.0038 (7Z,10Z,13Z,16Z,19Z)-docosapentaenoyl-CoA + 0.0001 (8Z,11Z)-eicosadienoyl-CoA + 0.0001 (8Z,11Z,14Z,17Z)-eicosatetraenoyl-CoA + 0.0001 (9E)-octadecenoyl-CoA + 0.0001 (9E)-tetradecenoyl-CoA + 0.0001 (9Z,12Z,15Z,18Z)-tetracosatetraenoyl-CoA + 0.0001 (9Z,12Z,15Z,18Z,21Z)-tetracosapentaenoyl-CoA + 0.0001 10,13,16,19-docosatetraenoyl-CoA + 0.0001 10,13,16-docosatrienoyl-CoA + 0.0001 12,15,18,21-tetracosatetraenoyl-CoA + 0.0001 13,16,19-docosatrienoyl-CoA + 0.0001 5-tetradecenoyl-CoA + 0.014 7-hexadecenoyl-CoA + 0.0001 9-eicosenoyl-CoA + 0.0001 9-heptadecenoyl-CoA + 0.0264 arachidonyl-CoA + 0.0194 cis-vaccenoyl-CoA + 0.0141 dihomo-gamma-linolenoyl-CoA + 0.0001 docosanoyl-CoA + 0.0001 eicosanoyl-CoA + 0.0081 gamma-linolenoyl-CoA + 0.0001 heneicosanoyl-CoA + 0.0001 heptadecanoyl-CoA + 0.0001 hexacosanoyl-CoA + 0.0001 hexacosenoyl-CoA + 0.0001 lauroyl-CoA + 0.0023 linolenoyl-CoA + 0.278 linoleoyl-CoA + 0.003 myristoyl-CoA + 0.0001 nonadecanoyl-CoA + 0.4519 oleoyl-CoA + 0.0001 palmitoleoyl-CoA + 0.0849 palmitoyl-CoA + 0.0001 pentadecanoyl-CoA + 0.0584 stearoyl-CoA + 0.0001 tetracosanoyl-CoA + 0.0001 tricosanoyl-CoA + 0.0001 tridecanoyl-CoA => acyl-CoA-LD-TG3 pool | cytosol | - | - | -
HMR_0548 | 0.0005 (10Z)-heptadecenoyl-CoA + 0.0005 (11Z)-docosenoyl-CoA + 0.0005 (11Z)-eicosenoyl-CoA + 0.0005 (11Z,14Z)-eicosadienoyl-CoA + 0.0005 (11Z,14Z,17Z)-eicosatrienoyl-CoA + 0.0005 (13Z)-docosenoyl-CoA + 0.0005 (13Z)-eicosenoyl-CoA + 0.0005 (13Z)-octadecenoyl-CoA + 0.0005 (13Z,16Z)-docosadienoyl-CoA + 0.0005 (15Z)-tetracosenoyl-CoA + 0.0039 (4Z,7Z,10Z,13Z,16Z)-docosapentaenoyl-CoA + 0.0252 (4Z,7Z,10Z,13Z,16Z,19Z)-docosahexaenoyl-CoA + 0.0005 (5Z,8Z,11Z)-eicosatrienoyl-CoA + 0.0109 (5Z,8Z,11Z,14Z,17Z)-eicosapentaenoyl-CoA + 0.0005 (6Z,9Z)-octadecadienoyl-CoA + 0.0026 (6Z,9Z,12Z,15Z)-octadecatetraenoyl-CoA + 0.0005 (6Z,9Z,12Z,15Z,18Z)-tetracosapentaenoyl-CoA + 0.0005 (6Z,9Z,12Z,15Z,18Z,21Z)-tetracosahexaenoyl-CoA + 0.0005 (7Z)-octadecenoyl-CoA + 0.0005 (7Z)-tetradecenoyl-CoA + 0.0011 (7Z,10Z,13Z,16Z)-docosatetraenoyl-CoA + 0.0056 (7Z,10Z,13Z,16Z,19Z)-docosapentaenoyl-CoA + 0.0005 (8Z,11Z)-eicosadienoyl-CoA + 0.0178 (8Z,11Z,14Z,17Z)-eicosatetraenoyl-CoA + 0.0005 (9E)-octadecenoyl-CoA + 0.0005 (9E)-tetradecenoyl-CoA + 0.0005 (9Z,12Z,15Z,18Z)-tetracosatetraenoyl-CoA + 0.0005 (9Z,12Z,15Z,18Z,21Z)-tetracosapentaenoyl-CoA + 0.0005 10,13,16,19-docosatetraenoyl-CoA + 0.0005 10,13,16-docosatrienoyl-CoA + 0.0005 12,15,18,21-tetracosatetraenoyl-CoA + 0.0005 13,16,19-docosatrienoyl-CoA + 0.0005 5-tetradecenoyl-CoA + 0.0105 7-hexadecenoyl-CoA + 0.0005 9-eicosenoyl-CoA + 0.0005 9-heptadecenoyl-CoA + 0.0709 arachidonyl-CoA + 0.0271 cis-vaccenoyl-CoA + 0.0228 dihomo-gamma-linolenoyl-CoA + 0.0005 docosanoyl-CoA + 0.0005 eicosanoyl-CoA + 0.0036 gamma-linolenoyl-CoA + 0.0005 heneicosanoyl-CoA + 0.0005 heptadecanoyl-CoA + 0.0005 hexacosanoyl-CoA + 0.0005 hexacosenoyl-CoA + 0.0005 lauroyl-CoA + 0.0047 linolenoyl-CoA + 0.2479 linoleoyl-CoA + 0.0054 myristoyl-CoA + 0.0005 nonadecanoyl-CoA + 0.1143 oleoyl-CoA + 0.0005 palmitoleoyl-CoA + 0.2781 palmitoyl-CoA + 0.0005 pentadecanoyl-CoA + 0.1271 stearoyl-CoA + 0.0005 tetracosanoyl-CoA + 0.0005 tricosanoyl-CoA + 0.0005 tridecanoyl-CoA => acyl-CoA-LD-PC pool | cytosol | - | - | -
HMR_0549 | 0.0005 (10Z)-heptadecenoyl-CoA + 0.0005 (11Z)-docosenoyl-CoA + 0.0005 (11Z)-eicosenoyl-CoA + 0.0005 (11Z,14Z)-eicosadienoyl-CoA + 0.0005 (11Z,14Z,17Z)-eicosatrienoyl-CoA + 0.0005 (13Z)-docosenoyl-CoA + 0.0005 (13Z)-eicosenoyl-CoA + 0.0005 (13Z)-octadecenoyl-CoA + 0.0005 (13Z,16Z)-docosadienoyl-CoA + 0.0005 (15Z)-tetracosenoyl-CoA + 0.0052 (4Z,7Z,10Z,13Z,16Z)-docosapentaenoyl-CoA + 0.0459 (4Z,7Z,10Z,13Z,16Z,19Z)-docosahexaenoyl-CoA + 0.0005 (5Z,8Z,11Z)-eicosatrienoyl-CoA + 0.0221 (5Z,8Z,11Z,14Z,17Z)-eicosapentaenoyl-CoA + 0.0005 (6Z,9Z)-octadecadienoyl-CoA + 0.0025 (6Z,9Z,12Z,15Z)-octadecatetraenoyl-CoA + 0.0005 (6Z,9Z,12Z,15Z,18Z)-tetracosapentaenoyl-CoA + 0.0005 (6Z,9Z,12Z,15Z,18Z,21Z)-tetracosahexaenoyl-CoA + 0.0005 (7Z)-octadecenoyl-CoA + 0.0005 (7Z)-tetradecenoyl-CoA + 0.0007 (7Z,10Z,13Z,16Z)-docosatetraenoyl-CoA + 0.0067 (7Z,10Z,13Z,16Z,19Z)-docosapentaenoyl-CoA + 0.0005 (8Z,11Z)-eicosadienoyl-CoA + 0.0163 (8Z,11Z,14Z,17Z)-eicosatetraenoyl-CoA + 0.0005 (9E)-octadecenoyl-CoA + 0.0005 (9E)-tetradecenoyl-CoA + 0.0005 (9Z,12Z,15Z,18Z)-tetracosatetraenoyl-CoA + 0.0005 (9Z,12Z,15Z,18Z,21Z)-tetracosapentaenoyl-CoA + 0.0005 10,13,16,19-docosatetraenoyl-CoA + 0.0005 10,13,16-docosatrienoyl-CoA + 0.0005 12,15,18,21-tetracosatetraenoyl-CoA + 0.0005 13,16,19-docosatrienoyl-CoA + 0.0005 5-tetradecenoyl-CoA + 0.0327 7-hexadecenoyl-CoA + 0.0005 9-eicosenoyl-CoA + 0.0005 9-heptadecenoyl-CoA + 0.2125 arachidonyl-CoA + 0.0285 cis-vaccenoyl-CoA + 0.0411 dihomo-gamma-linolenoyl-CoA + 0.0005 docosanoyl-CoA + 0.0005 eicosanoyl-CoA + 0.0011 gamma-linolenoyl-CoA + 0.0005 heneicosanoyl-CoA + 0.0005 heptadecanoyl-CoA + 0.0005 hexacosanoyl-CoA + 0.0005 hexacosenoyl-CoA + 0.0005 lauroyl-CoA + 0.0166 linolenoyl-CoA + 0.1312 linoleoyl-CoA + 0.0319 myristoyl-CoA + 0.0005 nonadecanoyl-CoA + 0.0619 oleoyl-CoA + 0.0005 palmitoleoyl-CoA + 0.1243 palmitoyl-CoA + 0.0005 pentadecanoyl-CoA + 0.1983 stearoyl-CoA + 0.0005 tetracosanoyl-CoA + 0.0005 tricosanoyl-CoA + 0.0005 tridecanoyl-CoA => acyl-CoA-LD-PE pool | cytosol | - | - | -
HMR_0550 | 0.0005 (10Z)-heptadecenoyl-CoA + 0.0005 (11Z)-docosenoyl-CoA + 0.0005 (11Z)-eicosenoyl-CoA + 0.0005 (11Z,14Z)-eicosadienoyl-CoA + 0.0005 (11Z,14Z,17Z)-eicosatrienoyl-CoA + 0.0005 (13Z)-docosenoyl-CoA + 0.0005 (13Z)-eicosenoyl-CoA + 0.0005 (13Z)-octadecenoyl-CoA + 0.0005 (13Z,16Z)-docosadienoyl-CoA + 0.0005 (15Z)-tetracosenoyl-CoA + 0.0055 (4Z,7Z,10Z,13Z,16Z)-docosapentaenoyl-CoA + 0.0931 (4Z,7Z,10Z,13Z,16Z,19Z)-docosahexaenoyl-CoA + 0.0005 (5Z,8Z,11Z)-eicosatrienoyl-CoA + 0.0286 (5Z,8Z,11Z,14Z,17Z)-eicosapentaenoyl-CoA + 0.0005 (6Z,9Z)-octadecadienoyl-CoA + 0.0025 (6Z,9Z,12Z,15Z)-octadecatetraenoyl-CoA + 0.0005 (6Z,9Z,12Z,15Z,18Z)-tetracosapentaenoyl-CoA + 0.0005 (6Z,9Z,12Z,15Z,18Z,21Z)-tetracosahexaenoyl-CoA + 0.0005 (7Z)-octadecenoyl-CoA + 0.0005 (7Z)-tetradecenoyl-CoA + 0.0043 (7Z,10Z,13Z,16Z)-docosatetraenoyl-CoA + 0.0329 (7Z,10Z,13Z,16Z,19Z)-docosapentaenoyl-CoA + 0.0005 (8Z,11Z)-eicosadienoyl-CoA + 0.0174 (8Z,11Z,14Z,17Z)-eicosatetraenoyl-CoA + 0.0005 (9E)-octadecenoyl-CoA + 0.0005 (9E)-tetradecenoyl-CoA + 0.0005 (9Z,12Z,15Z,18Z)-tetracosatetraenoyl-CoA + 0.0005 (9Z,12Z,15Z,18Z,21Z)-tetracosapentaenoyl-CoA + 0.0005 10,13,16,19-docosatetraenoyl-CoA + 0.0005 10,13,16-docosatrienoyl-CoA + 0.0005 12,15,18,21-tetracosatetraenoyl-CoA + 0.0005 13,16,19-docosatrienoyl-CoA + 0.0005 5-tetradecenoyl-CoA + 0.0058 7-hexadecenoyl-CoA + 0.0005 9-eicosenoyl-CoA + 0.0005 9-heptadecenoyl-CoA + 0.2005 arachidonyl-CoA + 0.0131 cis-vaccenoyl-CoA + 0.0089 dihomo-gamma-linolenoyl-CoA + 0.0005 docosanoyl-CoA + 0.0005 eicosanoyl-CoA + 0.0011 gamma-linolenoyl-CoA + 0.0005 heneicosanoyl-CoA + 0.0005 heptadecanoyl-CoA + 0.0005 hexacosanoyl-CoA + 0.0005 hexacosenoyl-CoA + 0.0005 lauroyl-CoA + 0.0035 linolenoyl-CoA + 0.0177 linoleoyl-CoA + 0.0055 myristoyl-CoA + 0.0005 nonadecanoyl-CoA + 0.0323 oleoyl-CoA + 0.0005 palmitoleoyl-CoA + 0.0337 palmitoyl-CoA + 0.0005 pentadecanoyl-CoA + 0.4731 stearoyl-CoA + 0.0005 tetracosanoyl-CoA + 0.0005 tricosanoyl-CoA + 0.0005 tridecanoyl-CoA => acyl-CoA-LD-PS pool | cytosol | - | - | -
HMR_0551 | 0.0005 (10Z)-heptadecenoyl-CoA + 0.0005 (11Z)-docosenoyl-CoA + 0.0005 (11Z)-eicosenoyl-CoA + 0.0005 (11Z,14Z)-eicosadienoyl-CoA + 0.0005 (11Z,14Z,17Z)-eicosatrienoyl-CoA + 0.0005 (13Z)-docosenoyl-CoA + 0.0005 (13Z)-eicosenoyl-CoA + 0.0005 (13Z)-octadecenoyl-CoA + 0.0005 (13Z,16Z)-docosadienoyl-CoA + 0.0005 (15Z)-tetracosenoyl-CoA + 0.0124 (4Z,7Z,10Z,13Z,16Z)-docosapentaenoyl-CoA + 0.0269 (4Z,7Z,10Z,13Z,16Z,19Z)-docosahexaenoyl-CoA + 0.0005 (5Z,8Z,11Z)-eicosatrienoyl-CoA + 0.0043 (5Z,8Z,11Z,14Z,17Z)-eicosapentaenoyl-CoA + 0.0005 (6Z,9Z)-octadecadienoyl-CoA + 0.0027 (6Z,9Z,12Z,15Z)-octadecatetraenoyl-CoA + 0.0005 (6Z,9Z,12Z,15Z,18Z)-tetracosapentaenoyl-CoA + 0.0005 (6Z,9Z,12Z,15Z,18Z,21Z)-tetracosahexaenoyl-CoA + 0.0005 (7Z)-octadecenoyl-CoA + 0.0005 (7Z)-tetradecenoyl-CoA + 0.0031 (7Z,10Z,13Z,16Z)-docosatetraenoyl-CoA + 0.0101 (7Z,10Z,13Z,16Z,19Z)-docosapentaenoyl-CoA + 0.0005 (8Z,11Z)-eicosadienoyl-CoA + 0.0179 (8Z,11Z,14Z,17Z)-eicosatetraenoyl-CoA + 0.0005 (9E)-octadecenoyl-CoA + 0.0005 (9E)-tetradecenoyl-CoA + 0.0005 (9Z,12Z,15Z,18Z)-tetracosatetraenoyl-CoA + 0.0005 (9Z,12Z,15Z,18Z,21Z)-tetracosapentaenoyl-CoA + 0.0005 10,13,16,19-docosatetraenoyl-CoA + 0.0005 10,13,16-docosatrienoyl-CoA + 0.0005 12,15,18,21-tetracosatetraenoyl-CoA + 0.0005 13,16,19-docosatrienoyl-CoA + 0.0005 5-tetradecenoyl-CoA + 0.0053 7-hexadecenoyl-CoA + 0.0005 9-eicosenoyl-CoA + 0.0005 9-heptadecenoyl-CoA + 0.2118 arachidonyl-CoA + 0.0266 cis-vaccenoyl-CoA + 0.0228 dihomo-gamma-linolenoyl-CoA + 0.0005 docosanoyl-CoA + 0.0005 eicosanoyl-CoA + 0.0012 gamma-linolenoyl-CoA + 0.0005 heneicosanoyl-CoA + 0.0005 heptadecanoyl-CoA + 0.0005 hexacosanoyl-CoA + 0.0005 hexacosenoyl-CoA + 0.0005 lauroyl-CoA + 0.0019 linolenoyl-CoA + 0.0678 linoleoyl-CoA + 0.0056 myristoyl-CoA + 0.0005 nonadecanoyl-CoA + 0.136 oleoyl-CoA + 0.0005 palmitoleoyl-CoA + 0.0678 palmitoyl-CoA + 0.0005 pentadecanoyl-CoA + 0.3553 stearoyl-CoA + 0.0005 tetracosanoyl-CoA + 0.0005 tricosanoyl-CoA + 0.0005 tridecanoyl-CoA => acyl-CoA-LD-PI pool | cytosol | - | - | -
HMR_0552 | 0.002 (10Z)-heptadecenoyl-CoA + 0.002 (11Z)-docosenoyl-CoA + 0.002 (11Z)-eicosenoyl-CoA + 0.002 (11Z,14Z)-eicosadienoyl-CoA + 0.002 (11Z,14Z,17Z)-eicosatrienoyl-CoA + 0.002 (13Z)-docosenoyl-CoA + 0.002 (13Z)-eicosenoyl-CoA + 0.002 (13Z)-octadecenoyl-CoA + 0.002 (13Z,16Z)-docosadienoyl-CoA + 0.002 (15Z)-tetracosenoyl-CoA + 0.002 (4Z,7Z,10Z,13Z,16Z)-docosapentaenoyl-CoA + 0.003 (4Z,7Z,10Z,13Z,16Z,19Z)-docosahexaenoyl-CoA + 0.002 (5Z,8Z,11Z)-eicosatrienoyl-CoA + 0.0068 (5Z,8Z,11Z,14Z,17Z)-eicosapentaenoyl-CoA + 0.002 (6Z,9Z)-octadecadienoyl-CoA + 0.002 (6Z,9Z,12Z,15Z)-octadecatetraenoyl-CoA + 0.002 (6Z,9Z,12Z,15Z,18Z)-tetracosapentaenoyl-CoA + 0.002 (6Z,9Z,12Z,15Z,18Z,21Z)-tetracosahexaenoyl-CoA + 0.002 (7Z)-octadecenoyl-CoA + 0.002 (7Z)-tetradecenoyl-CoA + 0.002 (7Z,10Z,13Z,16Z)-docosatetraenoyl-CoA + 0.002 (7Z,10Z,13Z,16Z,19Z)-docosapentaenoyl-CoA + 0.002 (8Z,11Z)-eicosadienoyl-CoA + 0.002 (8Z,11Z,14Z,17Z)-eicosatetraenoyl-CoA + 0.002 (9E)-octadecenoyl-CoA + 0.002 (9E)-tetradecenoyl-CoA + 0.002 (9Z,12Z,15Z,18Z)-tetracosatetraenoyl-CoA + 0.002 (9Z,12Z,15Z,18Z,21Z)-tetracosapentaenoyl-CoA + 0.002 10,13,16,19-docosatetraenoyl-CoA + 0.002 10,13,16-docosatrienoyl-CoA + 0.002 12,15,18,21-tetracosatetraenoyl-CoA + 0.002 13,16,19-docosatrienoyl-CoA + 0.002 5-tetradecenoyl-CoA + 0.0358 7-hexadecenoyl-CoA + 0.002 9-eicosenoyl-CoA + 0.002 9-heptadecenoyl-CoA + 0.0136 arachidonyl-CoA + 0.0453 cis-vaccenoyl-CoA + 0.002 dihomo-gamma-linolenoyl-CoA + 0.002 docosanoyl-CoA + 0.002 eicosanoyl-CoA + 0.002 gamma-linolenoyl-CoA + 0.002 heneicosanoyl-CoA + 0.002 heptadecanoyl-CoA + 0.002 hexacosanoyl-CoA + 0.002 hexacosenoyl-CoA + 0.002 lauroyl-CoA + 0.0075 linolenoyl-CoA + 0.025 linoleoyl-CoA + 0.011 myristoyl-CoA + 0.002 nonadecanoyl-CoA + 0.061 oleoyl-CoA + 0.002 palmitoleoyl-CoA + 0.557 palmitoyl-CoA + 0.002 pentadecanoyl-CoA + 0.138 stearoyl-CoA + 0.002 tetracosanoyl-CoA + 0.002 tricosanoyl-CoA + 0.002 tridecanoyl-CoA => acyl-CoA-LD-SM pool | cytosol | - | - | -
HMR_0553 | 0.0001 (10Z)-heptadecenoyl-CoA + 0.0001 (11Z)-docosenoyl-CoA + 0.0001 (11Z)-eicosenoyl-CoA + 0.0001 (11Z,14Z)-eicosadienoyl-CoA + 0.0001 (11Z,14Z,17Z)-eicosatrienoyl-CoA + 0.0001 (13Z)-docosenoyl-CoA + 0.0001 (13Z)-eicosenoyl-CoA + 0.0001 (13Z)-octadecenoyl-CoA + 0.0001 (13Z,16Z)-docosadienoyl-CoA + 0.0001 (15Z)-tetracosenoyl-CoA + 0.0016 (4Z,7Z,10Z,13Z,16Z)-docosapentaenoyl-CoA + 0.0081 (4Z,7Z,10Z,13Z,16Z,19Z)-docosahexaenoyl-CoA + 0.0001 (5Z,8Z,11Z)-eicosatrienoyl-CoA + 0.0003 (5Z,8Z,11Z,14Z,17Z)-eicosapentaenoyl-CoA + 0.0001 (6Z,9Z)-octadecadienoyl-CoA + 0.0025 (6Z,9Z,12Z,15Z)-octadecatetraenoyl-CoA + 0.0001 (6Z,9Z,12Z,15Z,18Z)-tetracosapentaenoyl-CoA + 0.0001 (6Z,9Z,12Z,15Z,18Z,21Z)-tetracosahexaenoyl-CoA + 0.0001 (7Z)-octadecenoyl-CoA + 0.0001 (7Z)-tetradecenoyl-CoA + 0.0032 (7Z,10Z,13Z,16Z)-docosatetraenoyl-CoA + 0.0018 (7Z,10Z,13Z,16Z,19Z)-docosapentaenoyl-CoA + 0.0001 (8Z,11Z)-eicosadienoyl-CoA + 0.0001 (8Z,11Z,14Z,17Z)-eicosatetraenoyl-CoA + 0.0001 (9E)-octadecenoyl-CoA + 0.0001 (9E)-tetradecenoyl-CoA + 0.0001 (9Z,12Z,15Z,18Z)-tetracosatetraenoyl-CoA + 0.0001 (9Z,12Z,15Z,18Z,21Z)-tetracosapentaenoyl-CoA + 0.0001 10,13,16,19-docosatetraenoyl-CoA + 0.0001 10,13,16-docosatrienoyl-CoA + 0.0001 12,15,18,21-tetracosatetraenoyl-CoA + 0.0001 13,16,19-docosatrienoyl-CoA + 0.0001 5-tetradecenoyl-CoA + 0.0229 7-hexadecenoyl-CoA + 0.0001 9-eicosenoyl-CoA + 0.0001 9-heptadecenoyl-CoA + 0.0521 arachidonyl-CoA + 0.0217 cis-vaccenoyl-CoA + 0.0023 dihomo-gamma-linolenoyl-CoA + 0.0001 docosanoyl-CoA + 0.0001 eicosanoyl-CoA + 0.003 gamma-linolenoyl-CoA + 0.0001 heneicosanoyl-CoA + 0.0001 heptadecanoyl-CoA + 0.0001 hexacosanoyl-CoA + 0.0001 hexacosenoyl-CoA + 0.0001 lauroyl-CoA + 0.0119 linolenoyl-CoA + 0.281 linoleoyl-CoA + 0.0024 myristoyl-CoA + 0.0001 nonadecanoyl-CoA + 0.4226 oleoyl-CoA + 0.0001 palmitoleoyl-CoA + 0.12 palmitoyl-CoA + 0.0001 pentadecanoyl-CoA + 0.0384 stearoyl-CoA + 0.0001 tetracosanoyl-CoA + 0.0001 tricosanoyl-CoA + 0.0001 tridecanoyl-CoA => acyl-CoA-bile-PC pool | cytosol | - | - | -
HMR_0555 | 0.0001 1-acylglycerol-3P-10,13,16,19-doco + 0.0001 1-acylglycerol-3P-10,13,16-docosa + 0.0001 1-acylglycerol-3P-10-heptade + 0.0001 1-acylglycerol-3P-11,14,17-eico + 0.0001 1-acylglycerol-3P-11,14-eicosa + 0.0001 1-acylglycerol-3P-11-docose + 0.0001 1-acylglycerol-3P-11-eico + 0.0001 1-acylglycerol-3P-12,15,18,21-tetra + 0.0001 1-acylglycerol-3P-13,16,19-doco + 0.0001 1-acylglycerol-3P-13,16-docosa + 0.0001 1-acylglycerol-3P-13-docose + 0.0001 1-acylglycerol-3P-13-eicose + 0.0001 1-acylglycerol-3P-13-octade + 0.0001 1-acylglycerol-3P-15-tetra + 0.0005 1-acylglycerol-3P-4,7,10,13,16,19-doco + 0.0001 1-acylglycerol-3P-4,7,10,13,16-docosa + 0.0013 1-acylglycerol-3P-5,8,11,14,17-eico + 0.0001 1-acylglycerol-3P-5,8,11-eico + 0.0001 1-acylglycerol-3P-5-tetrade + 0.0001 1-acylglycerol-3P-6,9,12,15,18,21-tetra + 0.0001 1-acylglycerol-3P-6,9,12,15,18-tetraco + 0.0028 1-acylglycerol-3P-6,9,12,15-octa + 0.0001 1-acylglycerol-3P-6,9-octa + 0.0017 1-acylglycerol-3P-7,10,13,16,19-docosa + 0.0001 1-acylglycerol-3P-7,10,13,16-docosa + 0.0286 1-acylglycerol-3P-7-hexade + 0.0001 1-acylglycerol-3P-7-octade + 0.0001 1-acylglycerol-3P-7-tetrade + 0.0001 1-acylglycerol-3P-8,11,14,17-eico + 0.0001 1-acylglycerol-3P-8,11-eico + 0.0001 1-acylglycerol-3P-9,12,15,18,21-tetra + 0.0001 1-acylglycerol-3P-9,12,15,18-tetraco + 0.0001 1-acylglycerol-3P-9-eicose + 0.0001 1-acylglycerol-3P-9-heptade + 0.0001 1-acylglycerol-3P-9-octade + 0.0001 1-acylglycerol-3P-9-tetrade + 0.0024 1-acylglycerol-3P-arach + 0.0208 1-acylglycerol-3P-cis-vac + 0.0013 1-acylglycerol-3P-dihomo-gamma + 0.0001 1-acylglycerol-3P-docosa + 0.0001 1-acylglycerol-3P-eico + 0.0048 1-acylglycerol-3P-gamma-lin + 0.0001 1-acylglycerol-3P-heneico + 0.0001 1-acylglycerol-3P-heptade + 0.0001 1-acylglycerol-3P-hexacosa + 0.0001 1-acylglycerol-3P-hexecose + 0.0001 1-acylglycerol-3P-laur + 0.0741 1-acylglycerol-3P-lin + 0.0037 1-acylglycerol-3P-linolen + 0.0096 1-acylglycerol-3P-myrist + 0.0001 1-acylglycerol-3P-nanode + 0.122 1-acylglycerol-3P-ol + 0.64 1-acylglycerol-3P-palm + 0.0001 1-acylglycerol-3P-palmn + 0.0001 1-acylglycerol-3P-pentade + 0.082 1-acylglycerol-3P-stea + 0.0001 1-acylglycerol-3P-tetraco + 0.0001 1-acylglycerol-3P-trico + 0.0001 1-acylglycerol-3P-tridec => 1-acylglycerol-3P-LD-TG1 pool | cytosol | - | - | -
HMR_0556 | 0.0005 1-acylglycerol-3P-10,13,16,19-doco + 0.0005 1-acylglycerol-3P-10,13,16-docosa + 0.0005 1-acylglycerol-3P-10-heptade + 0.0005 1-acylglycerol-3P-11,14,17-eico + 0.0005 1-acylglycerol-3P-11,14-eicosa + 0.0005 1-acylglycerol-3P-11-docose + 0.0005 1-acylglycerol-3P-11-eico + 0.0005 1-acylglycerol-3P-12,15,18,21-tetra + 0.0005 1-acylglycerol-3P-13,16,19-doco + 0.0005 1-acylglycerol-3P-13,16-docosa + 0.0005 1-acylglycerol-3P-13-docose + 0.0005 1-acylglycerol-3P-13-eicose + 0.0005 1-acylglycerol-3P-13-octade + 0.0005 1-acylglycerol-3P-15-tetra + 0.0252 1-acylglycerol-3P-4,7,10,13,16,19-doco + 0.0039 1-acylglycerol-3P-4,7,10,13,16-docosa + 0.0109 1-acylglycerol-3P-5,8,11,14,17-eico + 0.0005 1-acylglycerol-3P-5,8,11-eico + 0.0005 1-acylglycerol-3P-5-tetrade + 0.0005 1-acylglycerol-3P-6,9,12,15,18,21-tetra + 0.0005 1-acylglycerol-3P-6,9,12,15,18-tetraco + 0.0026 1-acylglycerol-3P-6,9,12,15-octa + 0.0005 1-acylglycerol-3P-6,9-octa + 0.0056 1-acylglycerol-3P-7,10,13,16,19-docosa + 0.0011 1-acylglycerol-3P-7,10,13,16-docosa + 0.0105 1-acylglycerol-3P-7-hexade + 0.0005 1-acylglycerol-3P-7-octade + 0.0005 1-acylglycerol-3P-7-tetrade + 0.0178 1-acylglycerol-3P-8,11,14,17-eico + 0.0005 1-acylglycerol-3P-8,11-eico + 0.0005 1-acylglycerol-3P-9,12,15,18,21-tetra + 0.0005 1-acylglycerol-3P-9,12,15,18-tetraco + 0.0005 1-acylglycerol-3P-9-eicose + 0.0005 1-acylglycerol-3P-9-heptade + 0.0005 1-acylglycerol-3P-9-octade + 0.0005 1-acylglycerol-3P-9-tetrade + 0.0709 1-acylglycerol-3P-arach + 0.0271 1-acylglycerol-3P-cis-vac + 0.0228 1-acylglycerol-3P-dihomo-gamma + 0.0005 1-acylglycerol-3P-docosa + 0.0005 1-acylglycerol-3P-eico + 0.0036 1-acylglycerol-3P-gamma-lin + 0.0005 1-acylglycerol-3P-heneico + 0.0005 1-acylglycerol-3P-heptade + 0.0005 1-acylglycerol-3P-hexacosa + 0.0005 1-acylglycerol-3P-hexecose + 0.0005 1-acylglycerol-3P-laur + 0.2479 1-acylglycerol-3P-lin + 0.0047 1-acylglycerol-3P-linolen + 0.0054 1-acylglycerol-3P-myrist + 0.0005 1-acylglycerol-3P-nanode + 0.1143 1-acylglycerol-3P-ol + 0.2781 1-acylglycerol-3P-palm + 0.0005 1-acylglycerol-3P-palmn + 0.0005 1-acylglycerol-3P-pentade + 0.1271 1-acylglycerol-3P-stea + 0.0005 1-acylglycerol-3P-tetraco + 0.0005 1-acylglycerol-3P-trico + 0.0005 1-acylglycerol-3P-tridec => 1-acylglycerol-3P-LD-PC pool | cytosol | - | - | -
HMR_0557 | 0.0005 1-acylglycerol-3P-10,13,16,19-doco + 0.0005 1-acylglycerol-3P-10,13,16-docosa + 0.0005 1-acylglycerol-3P-10-heptade + 0.0005 1-acylglycerol-3P-11,14,17-eico + 0.0005 1-acylglycerol-3P-11,14-eicosa + 0.0005 1-acylglycerol-3P-11-docose + 0.0005 1-acylglycerol-3P-11-eico + 0.0005 1-acylglycerol-3P-12,15,18,21-tetra + 0.0005 1-acylglycerol-3P-13,16,19-doco + 0.0005 1-acylglycerol-3P-13,16-docosa + 0.0005 1-acylglycerol-3P-13-docose + 0.0005 1-acylglycerol-3P-13-eicose + 0.0005 1-acylglycerol-3P-13-octade + 0.0005 1-acylglycerol-3P-15-tetra + 0.0459 1-acylglycerol-3P-4,7,10,13,16,19-doco + 0.0052 1-acylglycerol-3P-4,7,10,13,16-docosa + 0.0221 1-acylglycerol-3P-5,8,11,14,17-eico + 0.0005 1-acylglycerol-3P-5,8,11-eico + 0.0005 1-acylglycerol-3P-5-tetrade + 0.0005 1-acylglycerol-3P-6,9,12,15,18,21-tetra + 0.0005 1-acylglycerol-3P-6,9,12,15,18-tetraco + 0.0025 1-acylglycerol-3P-6,9,12,15-octa + 0.0005 1-acylglycerol-3P-6,9-octa + 0.0067 1-acylglycerol-3P-7,10,13,16,19-docosa + 0.0007 1-acylglycerol-3P-7,10,13,16-docosa + 0.0327 1-acylglycerol-3P-7-hexade + 0.0005 1-acylglycerol-3P-7-octade + 0.0005 1-acylglycerol-3P-7-tetrade + 0.0163 1-acylglycerol-3P-8,11,14,17-eico + 0.0005 1-acylglycerol-3P-8,11-eico + 0.0005 1-acylglycerol-3P-9,12,15,18,21-tetra + 0.0005 1-acylglycerol-3P-9,12,15,18-tetraco + 0.0005 1-acylglycerol-3P-9-eicose + 0.0005 1-acylglycerol-3P-9-heptade + 0.0005 1-acylglycerol-3P-9-octade + 0.0005 1-acylglycerol-3P-9-tetrade + 0.2125 1-acylglycerol-3P-arach + 0.0285 1-acylglycerol-3P-cis-vac + 0.0411 1-acylglycerol-3P-dihomo-gamma + 0.0005 1-acylglycerol-3P-docosa + 0.0005 1-acylglycerol-3P-eico + 0.0011 1-acylglycerol-3P-gamma-lin + 0.0005 1-acylglycerol-3P-heneico + 0.0005 1-acylglycerol-3P-heptade + 0.0005 1-acylglycerol-3P-hexacosa + 0.0005 1-acylglycerol-3P-hexecose + 0.0005 1-acylglycerol-3P-laur + 0.1312 1-acylglycerol-3P-lin + 0.0166 1-acylglycerol-3P-linolen + 0.0319 1-acylglycerol-3P-myrist + 0.0005 1-acylglycerol-3P-nanode + 0.0619 1-acylglycerol-3P-ol + 0.1243 1-acylglycerol-3P-palm + 0.0005 1-acylglycerol-3P-palmn + 0.0005 1-acylglycerol-3P-pentade + 0.1983 1-acylglycerol-3P-stea + 0.0005 1-acylglycerol-3P-tetraco + 0.0005 1-acylglycerol-3P-trico + 0.0005 1-acylglycerol-3P-tridec => 1-acylglycerol-3P-LD-PE pool | cytosol | - | - | -
HMR_0558 | 0.0005 1-acylglycerol-3P-10,13,16,19-doco + 0.0005 1-acylglycerol-3P-10,13,16-docosa + 0.0005 1-acylglycerol-3P-10-heptade + 0.0005 1-acylglycerol-3P-11,14,17-eico + 0.0005 1-acylglycerol-3P-11,14-eicosa + 0.0005 1-acylglycerol-3P-11-docose + 0.0005 1-acylglycerol-3P-11-eico + 0.0005 1-acylglycerol-3P-12,15,18,21-tetra + 0.0005 1-acylglycerol-3P-13,16,19-doco + 0.0005 1-acylglycerol-3P-13,16-docosa + 0.0005 1-acylglycerol-3P-13-docose + 0.0005 1-acylglycerol-3P-13-eicose + 0.0005 1-acylglycerol-3P-13-octade + 0.0005 1-acylglycerol-3P-15-tetra + 0.0931 1-acylglycerol-3P-4,7,10,13,16,19-doco + 0.0055 1-acylglycerol-3P-4,7,10,13,16-docosa + 0.0286 1-acylglycerol-3P-5,8,11,14,17-eico + 0.0005 1-acylglycerol-3P-5,8,11-eico + 0.0005 1-acylglycerol-3P-5-tetrade + 0.0005 1-acylglycerol-3P-6,9,12,15,18,21-tetra + 0.0005 1-acylglycerol-3P-6,9,12,15,18-tetraco + 0.0025 1-acylglycerol-3P-6,9,12,15-octa + 0.0005 1-acylglycerol-3P-6,9-octa + 0.0329 1-acylglycerol-3P-7,10,13,16,19-docosa + 0.0043 1-acylglycerol-3P-7,10,13,16-docosa + 0.0058 1-acylglycerol-3P-7-hexade + 0.0005 1-acylglycerol-3P-7-octade + 0.0005 1-acylglycerol-3P-7-tetrade + 0.0174 1-acylglycerol-3P-8,11,14,17-eico + 0.0005 1-acylglycerol-3P-8,11-eico + 0.0005 1-acylglycerol-3P-9,12,15,18,21-tetra + 0.0005 1-acylglycerol-3P-9,12,15,18-tetraco + 0.0005 1-acylglycerol-3P-9-eicose + 0.0005 1-acylglycerol-3P-9-heptade + 0.0005 1-acylglycerol-3P-9-octade + 0.0005 1-acylglycerol-3P-9-tetrade + 0.2005 1-acylglycerol-3P-arach + 0.0131 1-acylglycerol-3P-cis-vac + 0.0089 1-acylglycerol-3P-dihomo-gamma + 0.0005 1-acylglycerol-3P-docosa + 0.0005 1-acylglycerol-3P-eico + 0.0011 1-acylglycerol-3P-gamma-lin + 0.0005 1-acylglycerol-3P-heneico + 0.0005 1-acylglycerol-3P-heptade + 0.0005 1-acylglycerol-3P-hexacosa + 0.0005 1-acylglycerol-3P-hexecose + 0.0005 1-acylglycerol-3P-laur + 0.0177 1-acylglycerol-3P-lin + 0.0035 1-acylglycerol-3P-linolen + 0.0055 1-acylglycerol-3P-myrist + 0.0005 1-acylglycerol-3P-nanode + 0.0323 1-acylglycerol-3P-ol + 0.0337 1-acylglycerol-3P-palm + 0.0005 1-acylglycerol-3P-palmn + 0.0005 1-acylglycerol-3P-pentade + 0.4731 1-acylglycerol-3P-stea + 0.0005 1-acylglycerol-3P-tetraco + 0.0005 1-acylglycerol-3P-trico + 0.0005 1-acylglycerol-3P-tridec => 1-acylglycerol-3P-LD-PS pool | cytosol | - | - | -

Subsystem: Pool reactions